One subsystem of AGORA2 Bacteroides vulgatus ERR2221276, a genome-scale metabolic model of Bacteroides vulgatus ERR2221276, version 2.01: 12 reactions and 11 genes.

- D-Erythrose 4-phosphate + H2O + Phosphoenolpyruvate → 2-Dehydro-3-deoxy-D-arabino-heptonate 7-phosphate + phosphate in the cytosol. 3-deoxy-D-arabino-heptulosonate 7-phosphate synthetase (EC 4.1.2.15), encoded by unknown gene and ERR2221276.contigs.RAST.CDS.2115 and unknown gene. MetaNetX MNXR1486.
- 2-Dehydro-3-deoxy-D-arabino-heptonate 7-phosphate → 3-Dehydroquinate + phosphate in the cytosol. 3-dehydroquinate synthase (EC 4.2.3.4), encoded by ERR2221276.contigs.RAST.CDS.4033. MetaNetX MNXR1594.
- 3-Dehydroquinate → 3-Dehydroshikimate + H2O in the cytosol. 3-dehydroquinate dehydratase, irreversible (EC 4.2.1.10), encoded by ERR2221276.contigs.RAST.CDS.2786. MetaNetX MNXR55233.
- 3-Dehydroshikimate + H+ + NADPH ⇌ NADP+ + Shikimate in the cytosol. shikimate dehydrogenase (EC 1.1.1.25), encoded by ERR2221276.contigs.RAST.CDS.3290. MetaNetX MNXR55917.
- ATP + Shikimate → ADP + H+ + Shikimate 5-phosphate in the cytosol. shikimate kinase (EC 2.7.1.71), encoded by ERR2221276.contigs.RAST.CDS.2216. MetaNetX MNXR4842.
- Phosphoenolpyruvate + Shikimate 5-phosphate ⇌ 5-O-(1-Carboxyvinyl)-3-phosphoshikimate + phosphate in the cytosol. 3-phosphoshikimate 1-carboxyvinyltransferase (EC 2.5.1.19), encoded by ERR2221276.contigs.RAST.CDS.1668. MetaNetX MNXR4464.
- 5-O-(1-Carboxyvinyl)-3-phosphoshikimate → chorismate + phosphate in the cytosol. chorismate synthase (EC 4.2.3.5), encoded by ERR2221276.contigs.RAST.CDS.3286. MetaNetX MNXR1160.
- chorismate → Prephenate in the cytosol. chorismate mutase (EC 5.4.99.5), no gene assigned. MetaNetX MNXR1159.
- L-Arogenate + Oxaloacetate ⇌ L-aspartate + Prephenate in the cytosol. L-arogenate:2-oxoglutarate aminotransferase (EC 2.6.1.57), encoded by ERR2221276.contigs.RAST.CDS.2114. MetaNetX MNXR8691.
- H+ + Prephenate → CO2 + H2O + keto-phenylpyruvate in the cytosol. prephenate dehydratase (EC 4.2.1.51), encoded by ERR2221276.contigs.RAST.CDS.2113. MetaNetX MNXR4404.
- 2-Oxoglutarate + L-phenylalanine ⇌ L-glutamate + keto-phenylpyruvate in the cytosol. Phenylalanine Transaminase (EC 2.6.1.1, 2.6.1.42, 2.6.1.5, 2.6.1.57, 2.6.1.58, 2.6.1.9), encoded by ERR2221276.contigs.RAST.CDS.2114 or (ERR2221276.contigs.RAST.CDS.4389 and unknown gene). Rhea 25155; KEGG R00694; MetaNetX MNXR102631.
- 4-Hydroxy-2-oxopentanoate → Acetaldehyde + Pyruvate in the cytosol. 4-hydroxy-2-oxopentanoate aldolase (EC 4.1.3.39), encoded by ERR2221276.contigs.RAST.CDS.1792. MetaNetX MNXR2997.

Subsystem: Phenylalanine metabolism